LNT-DEGRADATION in an organism or community that the file does not name
Subsystem of ecoli_k12 (kshitijtandon/fisabio-gapseq-workshop), a genome-scale metabolic model of an organism or community that the file does not name. It holds 13 reactions and 13 genes.

- H2O [cytosol] + ATP [cytosol] + LACT [extracellular space] -> Phosphate [cytosol] + H+ [cytosol] + ADP [cytosol] + LACT [cytosol]. ATP phosphohydrolase (disaccharide-importing) (EC 3.6.3.18), encoded by NP_414796.2 or NP_415376.4 or NP_415644.1 or NP_415826.1 or NP_415958.1 or NP_417907.2 or NP_418459.1.
- H2O + LACT -> D-Glucose + Galactose in the cytosol. Lactose galactohydrolase (EC 3.2.1.108), encoded by NP_414878.1 or YP_026199.1.
- H2O + LACT -> Galactose + ALPHA-D-GLUCOSE in the cytosol. Lactose galactohydrolase (EC 3.2.1.108), encoded by NP_414878.1 or YP_026199.1.
- H2O + LACT -> beta D-Galactose + ALPHA-D-GLUCOSE in the cytosol. Lactose galactohydrolase (EC 3.2.1.108), encoded by NP_414878.1 or YP_026199.1.
- H2O + LACT -> beta-D-Glucose + beta D-Galactose in the cytosol. Lactase (EC 3.2.1.108), encoded by NP_414878.1 or YP_026199.1.
- H2O [cytosol] + ATP [cytosol] + Amylotriose [extracellular space] -> Phosphate [cytosol] + H+ [cytosol] + ADP [cytosol] + Amylotriose [cytosol]. ATP phosphohydrolase (disaccharide-importing) (EC 3.6.3.18, 7.5.2.2), encoded by NP_414796.2 or NP_415286.1 or NP_415376.4 or NP_415644.1 or NP_415958.1 or NP_416917.1 or NP_417907.2 or NP_418459.1.
- H2O [cytosol] + ATP [cytosol] + Maltoheptaose [extracellular space] -> Phosphate [cytosol] + H+ [cytosol] + ADP [cytosol] + Maltoheptaose [cytosol]. ATP phosphohydrolase (disaccharide-importing) (EC 3.6.3.18, 7.5.2.2), encoded by NP_414796.2 or NP_415376.4 or NP_415644.1 or NP_415958.1 or NP_417907.2 or NP_418459.1.
- H2O [cytosol] + ATP [cytosol] + TRHL [extracellular space] -> Phosphate [cytosol] + H+ [cytosol] + TRHL [cytosol] + ADP [cytosol]. ATP phosphohydrolase (disaccharide-importing) (EC 3.6.3.18), encoded by NP_414796.2 or NP_415376.4 or NP_415644.1 or NP_415826.1 or NP_415958.1 or NP_417907.2 or NP_417910.1 or NP_418457.1 or NP_418459.1.
- H2O [cytosol] + ATP [cytosol] + Stachyose [extracellular space] -> Phosphate [cytosol] + H+ [cytosol] + ADP [cytosol] + Stachyose [cytosol]. ATP phosphohydrolase (disaccharide-importing) (EC 3.6.3.18, 7.5.2.2), encoded by NP_414796.2 or NP_415376.4 or NP_415644.1 or NP_415958.1 or NP_417907.2 or NP_418459.1.
- H2O [cytosol] + ATP [cytosol] + beta-Lactose [extracellular space] -> Phosphate [cytosol] + H+ [cytosol] + ADP [cytosol] + beta-Lactose [cytosol]. ATP phosphohydrolase (lbeta-lactose importing) (EC 3.6.3.18, 7.5.2.2), encoded by NP_414796.2 or NP_415376.4 or NP_415644.1 or NP_415958.1 or NP_417907.2 or NP_418459.1.
- H2O + beta-Lactose -> beta-D-Glucose + beta D-Galactose in the cytosol. Lactose galactohydrolase (EC 3.2.1.108), encoded by NP_414878.1 or YP_026199.1.
- H2O + beta-Lactose -> D-Glucose + Galactose in the cytosol. Lactose galactohydrolase (EC 3.2.1.108), encoded by NP_414878.1 or YP_026199.1.
- H2O [cytosol] + ATP [cytosol] + Lacto-N-biose [extracellular space] -> Phosphate [cytosol] + H+ [cytosol] + ADP [cytosol] + Lacto-N-biose [cytosol]. Lacto-N-biose ABC transporter (EC 3.6.3.18, 7.5.2.2), encoded by NP_414796.2 or NP_415376.4 or NP_415644.1 or NP_415958.1 or NP_417907.2 or NP_418459.1.

Genes: NP_414878.1, YP_026199.1, NP_414796.2, NP_415376.4, NP_415644.1, NP_415826.1, NP_415958.1, NP_417907.2, NP_418459.1, NP_415286.1, NP_416917.1, NP_417910.1, NP_418457.1